One subsystem of Generated by homology with MetaCyc database (JunGeng/Microbiota-D3), a genome-scale metabolic model of Ligilactobacillus salivarius UCC118: 5 reactions and 4 genes.

reaction | equation | compartment | EC | gene rule | PMID
phosphohexose isomerase;phosphoglucose isomerase;glucose-6-phosphate isomerase;Glucose-6-phosphate isomerase;glucose 6-phosphate isomerase | D-glucose-6-phosphate ⇌ beta-D-fructofuranose 6-phosphate | system | 5.3.1.9 | YP_535356.1 | -
glutamine:fructose-6-phosphate amidotransferase;D-glucosamine-6-phosphate synthase;glutaminemdashfructose-6-phosphate transaminase;glucosamine:fructose-6-phosphate aminotransferase;L-glutaminemdashD-fructose-6-phosphate aminotransferase;glucosamine-fructose-6-phosphate aminotransferase | beta-D-fructofuranose 6-phosphate + L-glutamine ⇌ D-Glucosamine phosphate + L-glutamate | system | 2.6.1.16 | YP_536512.1 | -
phosphoglucosamine mutase | D-Glucosamine phosphate ⇌ alpha-D-glucosamine 1-phosphate | system | 5.4.2.10 | YP_536035.1 | -
glucosamine-1-phosphate N-acetyltransferase;glucosamine-1-phosphate acetyltransferase | acetyl-CoA + alpha-D-glucosamine 1-phosphate → CoA + N-acetyl-alpha-D-glucosamine 1-phosphate + H+ | system | 2.3.1.157 | YP_535213.1 | -
UDP-N-acetylglucosamine pyrophosphorylase;N-acetylglucosamine-1-phosphate uridylyltransferase;N-acetylglucosamine-1-phosphate uridyltransferase;UDP-N-acetylglucosamine diphosphorylase | N-acetyl-alpha-D-glucosamine 1-phosphate + H+ + UTP → diphosphate + UDP-N-acetyl-alpha-D-glucosamine | system | 2.7.7.23 | YP_535213.1 | -

Genes: YP_536512.1, YP_536035.1, YP_535213.1, YP_535356.1

Subsystem: UDP-N-acetyl-D-glucosamine biosynthesis I